Pelethenecus_faecipullorum_corn_gapFilled_adapted (ParkinsonLab/Chicken_microbiome): CDP-6-deoxy-D-gulose biosynthesis
Organism: an organism or community that the file does not name
5 reactions and 2 genes.

reaction | equation | compartment | EC | gene rule | PMID
rxn00704_c0: alpha-D-Glucose 1-phosphate 1,6-phosphomutase | Glucose-1-phosphate <-> D-glucose-6-phosphate | cytosol | 5.4.2.2, 2.7.5.1 | k141_82_8985_10463 | -
rxn00778_c0: D-Ribose 1,5-phosphomutase | Ribose 1-phosphate <-> ribose-5-phosphate | cytosol | 5.4.2.7, 2.7.5.6 | k141_122_31237_32406 or k141_82_8985_10463 | -
rxn02379_c0: alpha-D-Hexose 1-phosphate 1,6-phosphomutase | alpha-D-Hexose 1-phosphate <-> alpha-D-Hexose 6-phosphate | cytosol | 5.4.2.2, 2.7.5.1 | k141_82_8985_10463 | -
rxn12204_c0: alpha-D-glucose 1,6-phosphomutase | Glucose-1-phosphate <-> beta-D-Glucose 6-phosphate | cytosol | 5.4.2.2, 2.7.5.1 | k141_82_8985_10463 | -
rxn15115_c0: D-Ribose 1,5-phosphomutase | Ribose 1-phosphate <-> alpha-D-Ribose 5-phosphate | cytosol | 5.4.2.7, 2.7.5.6 | k141_122_31237_32406 or k141_82_8985_10463 | -

Genes: k141_82_8985_10463, k141_122_31237_32406